modelDecompSCT_new2 (opencobra/COBRA.papers): Serotonin and melatonin biosynthesis
Organism: Homo sapiens
3 reactions and 2 genes.

- H+ + 6-Hydroxymelatonin ⇌ Melatonin + Hydroxide Ion. MAR04548, encoded by CYP1B1 or CYP1A1.
- Melatonin + Hydroxide Ion ⇌ Melatonin Radical. MAR04552, no gene assigned.
- H2O + Cyclic 3-Hydroxymelatonin ⇌ Melatonin Radical + Hydroxide Ion. MAR04553, no gene assigned.

Genes: CYP1B1, CYP1A1